modelKMX_COL (edkerk/pcSecYeastSpecies): genome-scale metabolic model of an organism or community that the file does not name
File modelKMX_COL.mat in the GitHub repository edkerk/pcSecYeastSpecies.

The model has 49499 reactions, 28912 metabolites and 996 genes. Metabolites by compartment: cytoplasm 17611, endoplasmic reticulum 6972, Golgi 2151, mitochondrion 767, nucleus 583, cell envelope 276, extracellular 204, endoplasmic reticulum membrane 100, unstated 74, mitochondrial membrane 53, peroxisome 49, vacuole 30, vacuolar membrane 22, Golgi membrane 11, lipid particle 9.
The model file names no subsystems; reactions are grouped by the subsystem or pathway that their identifiers have in BiGG, VMH, KEGG or MetaCyc, so a group may be only a fragment of its pathway.

Subsystems (reactions, genes):
- Transport: 21465, 269
- Reactions with no subsystem: 17128, 738
- Exchange and demand reactions: 10906, 0

Biomass reaction biomass pseudoreaction: 10 ATP [cytoplasm] + 1e-06 coenzyme A [cytoplasm] + 10 H2O [cytoplasm] + 1e-06 NAD [cytoplasm] + 1e-06 NADP(+) [cytoplasm] + 1e-06 glutathione [cytoplasm] + 1e-06 THF [cytoplasm] + 1e-06 FAD [cytoplasm] + 0.02 sulphate [cytoplasm] + 1e-06 3,5-cyclic AMP [cytoplasm] + 1e-06 TTP [cytoplasm] + 0.00099 riboflavin [cytoplasm] + 1e-06 ferroheme b [mitochondrion] + 0.152999 protein [cytoplasm] + 0.407 carbohydrate [cytoplasm] + 0.02949 lipid [cytoplasm] + 0.063 RNA [cytoplasm] + 0.039568 DNA [cytoplasm] => 10 ADP [cytoplasm] + 10 phosphate [cytoplasm] + biomass [extracellular]